Cardiolipin Biosynthesis CL(20:4(5Z,8Z,11Z,14Z)/18:2(9Z,12Z)/18:0/20:5(5Z,8Z,11Z,14Z,17Z)) (SMP0704182)

Organism: Rattus norvegicus
Category: Metabolite Pathway / Metabolic

Description:
Cardiolipin (CL) is an important component of the inner mitochondrial membrane where it constitutes about 20% of the total lipid composition. It is essential for the optimal function of numerous enzymes that are involved in mitochondrial energy metabolism (Wikipedia). Cardiolipin biosynthesis occurs mainly in the mitochondria, but there also exists an alternative synthesis route for CDP-diacylglycerol that takes place in the endoplasmic reticulum. This second route may supplement this pathway. All membrane-localized enzymes are coloured dark green in the image. First, dihydroxyacetone phosphate (or glycerone phosphate) from glycolysis is used by the cytosolic enzyme glycerol-3-phosphate dehydrogenase [NAD(+)] to synthesize sn-glycerol 3-phosphate. Second, the mitochondrial outer membrane enzyme glycerol-3-phosphate acyltransferase esterifies an acyl-group to the sn-1 position of sn-glycerol 3-phosphate to form 1-acyl-sn-glycerol 3-phosphate (lysophosphatidic acid or LPA). Third, the enzyme 1-acyl-sn-glycerol-3-phosphate acyltransferase converts LPA into phosphatidic acid (PA or 1,2-diacyl-sn-glycerol 3-phosphate) by esterifying an acyl-group to the sn-2 position of the glycerol backbone. PA is then transferred to the inner mitochondrial membrane to continue cardiolipin synthesis. Fourth, magnesium-dependent phosphatidate cytidylyltransferase catalyzes the conversion of PA into CDP-diacylglycerol. Fifth, CDP-diacylglycerol--glycerol-3-phosphate 3-phosphatidyltransferase synthesizes phosphatidylglycerophosphate (PGP). Sixth, phosphatidylglycerophosphatase and protein-tyrosine phosphatase dephosphorylates PGP to form phosphatidylglycerol (PG). Last, cardiolipin synthase catalyzes the synthesis of cardiolipin by transferring a phosphatidyl group from a second CDP-diacylglycerol to PG. It requires a divalent metal cation cofactor.

References:
PMID 15057822, PMID 22673903, PMID 15489334, PMID 15632090